Lysine biosynthesis in an organism or community that the file does not name
Subsystem of A. rectalis H1 (complicatedZ/CGP), a genome-scale metabolic model of an organism or community that the file does not name. It holds 11 reactions and 11 genes.
The model file names no subsystems; reactions are grouped by the subsystem or pathway that their identifiers have in BiGG, VMH, KEGG or MetaCyc, so a group may be only a fragment of its pathway.

1. LL-2,6-Diaminoheptanedioate 2-epimerase, EC 5.1.1.7
   LL-2,6-Diaminopimelate <=> meso-2,6-Diaminopimelate  (cytosol)
   Genes: GPLKCEIE_01761

2. UDP-N-acetylmuramoyl-L-alanyl-D-glutamate:(L)-meso-2,6-diaminoheptanedioate gamma-ligase (ADP-forming), EC 6.3.2.13
   ATP + meso-2,6-Diaminopimelate + UDP-N-acetylmuramoyl-L-alanyl-D-glutamate => ADP + Phosphate + H+ + UDP-N-acetylmuramoyl-L-alanyl-D-gamma-glutamyl-meso-2-6-diaminopimelate  (cytosol)
   Genes: GPLKCEIE_01762

3. UDP-N-acetylmuramoyl-L-alanyl-D-glutamyl-meso-2,6-diaminoheptanedioate:D-alanyl-D-alanine ligase(ADP-forming), EC 6.3.2.10, 6.3.2.15
   ATP + Ala-Ala + UDP-N-acetylmuramoyl-L-alanyl-D-gamma-glutamyl-meso-2-6-diaminopimelate => ADP + Phosphate + H+ + UDP-N-acetylmuramoyl-L-alanyl-D-glutamyl-6-carboxy-L-lysyl-D-alanyl- D-alanine  (cytosol)
   Genes: GPLKCEIE_03102

4. meso-2,6-diaminoheptanedioate carboxy-lyase (L-lysine-forming), EC 4.1.1.20
   H+ + meso-2,6-Diaminopimelate => CO2 + L-Lysine  (cytosol)
   Genes: GPLKCEIE_02891 or GPLKCEIE_01741

5. N-Succinyl-L-2,6-diaminoheptanedioate:2-oxoglutarate amino-transferase, EC 2.6.1.17
   2-Oxoglutarate + N-Succinyl-L-2,6-diaminopimelate <=> L-Glutamate + N-Succinyl-L-2-amino-6-oxopimelate  (cytosol)
   Genes: GPLKCEIE_01910

6. LL-2,6-diaminoheptanedioate:2-oxoglutarate aminotransferase, EC 2.6.1.83
   2-Oxoglutarate + LL-2,6-Diaminopimelate => H2O + L-Glutamate + H+ + tetrahydrodipicolinate  (cytosol)
   Genes: GPLKCEIE_02784

7. 2,3,4,5-Tetrahydrodipicolinate:NADP+ oxidoreductase, EC 1.3.1.26
   NADP + tetrahydrodipicolinate <=> NADPH + H+ + Dihydrodipicolinate  (cytosol)
   Genes: GPLKCEIE_02776

8. 2,3,4,5-tetrahydrodipicolinate:NADP+ 4-oxidoreductase
   H2O + NADP + tetrahydrodipicolinate <=> NADPH + H+ + (2S,4S)-4-Hydroxy-2,3,4,5-tetrahydrodipicolinate  (cytosol)
   Genes: GPLKCEIE_02776

9. L-aspartate-4-semialdehyde hydro-lyase [adding pyruvate and cyclizing; (2S,4S)-4-hydroxy-2,3,4,5-tetrahydrodipicolinate-forming], EC 4.3.3.7
   Pyruvate + L-Aspartate4-semialdehyde <=> H2O + H+ + (2S,4S)-4-Hydroxy-2,3,4,5-tetrahydrodipicolinate  (cytosol)
   Genes: GPLKCEIE_01334 or GPLKCEIE_01763 or GPLKCEIE_02777

10. 2,3,4,5-tetrahydrodipicolinate:NAD+ 4-oxidoreductase, EC 1.17.1.8
   H2O + NAD + tetrahydrodipicolinate <=> NADH + H+ + (2S,4S)-4-Hydroxy-2,3,4,5-tetrahydrodipicolinate  (cytosol)
   Genes: GPLKCEIE_02776

11. rxn03012, EC 3.5.99.-
   L-2-Amino-6-oxopimelate => H2O + H+ + tetrahydrodipicolinate  (cytosol)

Genes: GPLKCEIE_01761, GPLKCEIE_01762, GPLKCEIE_02891, GPLKCEIE_01741, GPLKCEIE_01910, GPLKCEIE_02784, GPLKCEIE_03102, GPLKCEIE_02776, GPLKCEIE_01334, GPLKCEIE_01763, GPLKCEIE_02777